Glycolysis / Gluconeogenesis in Zygosaccharomyces rouxii (strain ATCC 2623 / CBS 732 / NBRC 1130 / NCYC 568 / NRRL Y-229)
Subsystem of Path2Models BMID000000140682, a genome-scale metabolic model of Zygosaccharomyces rouxii (strain ATCC 2623 / CBS 732 / NBRC 1130 / NCYC 568 / NRRL Y-229). It holds 41 reactions and 44 genes.
The model assigns no subsystems; reactions are grouped by the KEGG pathway of their KEGG reaction, so a group may be only a fragment of its pathway. Arrows are two-way because the pipeline did not curate directions.

reaction | equation | compartment | EC | gene rule | PMID
MNXR2184_i: D-fructose-1,6-bisphosphate D-glyceraldehyde-3-phosphate-lyase (glycerone-phosphate-forming) | D-fructofuranose 1,6-bisphosphate(4-) ⇌ D-glyceraldehyde 3-phosphate + glycerone phosphate | intracellular | 4.1.2.13 | ZYRO0E06556g | -
MNXR2549_i: D-glyceraldehyde-3-phosphate:NAD+ oxidoreductase (phosphorylating) | H(+) + NADH(2-) + 3-phosphonato-D-glyceroyl phosphate(4-) ⇌ D-glyceraldehyde 3-phosphate + NAD(+) + phosphate | intracellular | 1.2.1.12, 1.2.1.13, 1.2.1.59 | ZYRO0G12012g | -
MNXR5115_i: D-glyceraldehyde-3-phosphate aldose-ketose-isomerase | glycerone phosphate ⇌ D-glyceraldehyde 3-phosphate | intracellular | 5.3.1.1 | ZYRO0G12408g | -
MNXR2550_i: D-glyceraldehyde-3-phosphate:NADP+ oxidoreductase (phosphorylating) | H(+) + 3-phosphonato-D-glyceroyl phosphate(4-) + NADPH ⇌ NADP(+) + D-glyceraldehyde 3-phosphate + phosphate | intracellular | 1.2.1.13, 1.2.1.59 | ZYRO0G12012g | -
MNXR658_i: Acetaldehyde:NADP+ oxidoreductase | H2O + NADP(+) + acetaldehyde ⇌ 2 H(+) + acetate + NADPH | intracellular | 1.2.1.3, 1.2.1.4, 1.2.1.5 | ZYRO0A07238g or ZYRO0C00484g or ZYRO0C08646g | -
MNXR657_i: Acetaldehyde:NAD+ oxidoreductase | H2O + acetaldehyde + NAD(+) ⇌ 2 H(+) + NADH(2-) + acetate | intracellular | 1.17.1.4, 1.2.1.18, 1.2.1.19, 1.2.1.21, 1.2.1.22, 1.2.1.24, 1.2.1.28, 1.2.1.3, 1.2.1.31, 1.2.1.32, 1.2.1.36, 1.2.1.39, 1.2.1.41, 1.2.1.46, 1.2.1.47, 1.2.1.48, 1.2.1.5, 1.2.1.69, 1.2.1.8, 1.5.1.12 | ZYRO0C00484g or ZYRO0C08646g or ZYRO0A07238g | -
MNXR453_i: Acetate:CoA ligase (AMP-forming) | diphosphate(3-) + AMP + acetyl-CoA(4-) ⇌ CoA + acetate + ATP | intracellular | 6.2.1.1 | ZYRO0C00682g or ZYRO0F14410g | -
MNXR9724_i: Acetate:CoA ligase (ADP-forming) | CoA + acetate + ATP ⇌ acetyl-CoA(4-) + ADP + phosphate | intracellular | 6.2.1.13 | ZYRO0C00682g or ZYRO0F14410g | -
MNXR15075_i: acetyl-CoA:enzyme N6-(dihydrolipoyl)lysine S-acetyltransferase | dihydrolipoylprotein + acetyl-CoA(4-) ⇌ CoA + [Dihydrolipoyllysine-residue acetyltransferase] S-acetyldihydrolipoyllysine | intracellular | 2.3.1.12 | ZYRO0A01144g or ZYRO0A08426g or ZYRO0A09196g or ZYRO0C02024g or ZYRO0F01606g or ZYRO0F03542g | -
MNXR59470_i: R03270 | H(+) + [Dihydrolipoyllysine-residue acetyltransferase] S-acetyldihydrolipoyllysine + Thiamine diphosphate ⇌ 2-Hydroxyethyl-ThPP + Enzyme N6-(lipoyl)lysine | intracellular | 1.2.4.1 | ZYRO0A09196g or ZYRO0C02024g or ZYRO0A01144g or ZYRO0A08426g or ZYRO0F01606g or ZYRO0F03542g | -
MNXR59183_i: R00755 | H(+) + acetaldehyde + Thiamine diphosphate ⇌ 2-Hydroxyethyl-ThPP | intracellular | 4.1.1.1 | ZYRO0A08426g or ZYRO0F01606g | -
MNXR59103_i: pyruvate:thiamin diphosphate acetaldehydetransferase (decarboxylating) | H(+) + H(+) + pyruvate + Thiamine diphosphate ⇌ CO(2) + 2-Hydroxyethyl-ThPP | intracellular | 1.2.4.1, 2.2.1.6, 4.1.1.1 | ZYRO0A08426g or ZYRO0F01606g or ZYRO0A09196g or ZYRO0C02024g or ZYRO0E04994g or ZYRO0G19954g or ZYRO0A01144g or ZYRO0F03542g | -
MNXR4383_i: ATP:oxaloacetate carboxy-lyase (transphosphorylating;phosphoenolpyruvate-forming) | CO(2) + ADP + phosphoenolpyruvate ⇌ ATP + oxaloacetate | intracellular | 4.1.1.49 | ZYRO0B16456g | -
MNXR55831_i: GTP:oxaloacetate carboxy-lyase (adding GTP;phosphoenolpyruvate-forming) | H(+) + oxaloacetate + GTP ⇌ CO(2) + GDP(2-) + phosphoenolpyruvate | intracellular | 4.1.1.32 | ZYRO0B16456g | -
MNXR56605_i: pyruvate:ferredoxin 2-oxidoreductase (CoA-acetylating) | H(+) + CO(2) + reduced ferredoxin + acetyl-CoA(4-) ⇌ CoA + oxidized ferredoxin + pyruvate | intracellular | 1.2.7.-, 1.2.7.1 | ZYRO0A01144g or ZYRO0A09196g or ZYRO0C02024g or ZYRO0F03542g | -
MNXR4545_i: ATP:pyruvate 2-O-phosphotransferase | pyruvate + ATP ⇌ H(+) + ADP + phosphoenolpyruvate | intracellular | 2.7.1.40 | ZYRO0D04686g or ZYRO0F00814g | -
MNXR1898_i: 2-phospho-D-glycerate hydro-lyase (phosphoenolpyruvate-forming) | H2O + phosphoenolpyruvate ⇌ 2-phospho-D-glycerate | intracellular | 4.2.1.11 | ZYRO0C11814g | -
MNXR4195_i: 2-Phospho-D-glycerate 2,3-phosphomutase | 3-phospho-D-glycerate ⇌ 2-phospho-D-glycerate | intracellular | 5.4.2.1, 5.4.2.4 | ZYRO0A05324g or ZYRO0A05896g or ZYRO0C10824g or ZYRO0D03652g | -
MNXR57656_i: ITP:oxaloacetate carboxy-lyase (adding ITP; phosphoenolpyruvate-forming) | H(+) + CO(2) + phosphoenolpyruvate + IDP ⇌ ITP(3-) + oxaloacetate | intracellular | 4.1.1.32, 4.1.1.49 | ZYRO0B16456g | -
MNXR3215_i: (S)-Lactate:NAD+ oxidoreductase | H(+) + NADH(2-) + pyruvate ⇌ (S)-lactate + NAD(+) | intracellular | 1.1.1.27 | ZYRO0B13728g | -
MNXR648_i: ethanol:NAD+ oxidoreductase | H(+) + NADH(2-) + acetaldehyde ⇌ ethanol + NAD(+) | intracellular | 1.1.1.1, 1.1.1.6, 1.1.1.71, 1.1.1.78 | ZYRO0B05940g or ZYRO0C12562g or ZYRO0F11704g or ZYRO0G03388g or ZYRO0G03410g or ZYRO0G10318g | -
MNXR649_i: Ethanol:NADP+ oxidoreductase | H(+) + NADPH + acetaldehyde ⇌ ethanol + NADP(+) | intracellular | 1.1.1.1, 1.1.1.184, 1.1.1.191, 1.1.1.2, 1.1.1.21, 1.1.1.215, 1.1.1.263, 1.1.1.265, 1.1.1.283, 1.1.1.71, 1.1.1.72, 1.1.1.79, 1.1.1.91 | ZYRO0G10318g or ZYRO0B05940g or ZYRO0C12562g or ZYRO0F11704g or ZYRO0G03388g or ZYRO0G03410g | -
MNXR59803_i: ethanol:cytochrome c oxidoreductase | 2 H(+) + 2 ferrocytochrome c + acetaldehyde ⇌ 2 ferricytochrome c + ethanol | intracellular | 1.1.2.8 | ZYRO0B05940g or ZYRO0C12562g or ZYRO0F11704g or ZYRO0G03388g or ZYRO0G03410g or ZYRO0G10318g | -
MNXR61040_i: ethanol:cytochrome c oxidoreductase | 2 H(+) + 2 a reduced cytochrome cL + acetaldehyde ⇌ ethanol + 2 Cytochrome cL | intracellular | 1.1.2.7 | ZYRO0B05940g or ZYRO0C12562g or ZYRO0F11704g or ZYRO0G03388g or ZYRO0G03410g or ZYRO0G10318g | -
MNXR60456_i: enzyme N6-(dihydrolipoyl)lysine:NAD+ oxidoreductase | H(+) + NADH(2-) + Enzyme N6-(lipoyl)lysine ⇌ dihydrolipoylprotein + NAD(+) | intracellular | 1.8.1.4 | ZYRO0F03542g or ZYRO0A01386g or ZYRO0F10494g or ZYRO0A01144g or ZYRO0A08426g or ZYRO0A09196g or ZYRO0C02024g or ZYRO0F01606g | -
MNXR39694_i: ATP:D-fructose-6-phosphate 1-phosphotransferase | H(+) + D-fructofuranose 1,6-bisphosphate(4-) + ADP ⇌ ATP + beta-D-fructofuranose 6-phosphate(2-) | intracellular | 2.7.1.11 | ZYRO0B08140g or ZYRO0D09130g or ZYRO0B07304g | -
MNXR39683_i: D-Fructose-1,6-bisphosphate 1-phosphohydrolase | H2O + D-fructofuranose 1,6-bisphosphate(4-) ⇌ beta-D-fructofuranose 6-phosphate(2-) + phosphate | intracellular | 3.1.3.11 | ZYRO0B07304g or ZYRO0B08140g or ZYRO0D09130g | -
MNXR35757_i: alpha-D-Glucose 6-phosphate ketol-isomerase | beta-D-fructofuranose 6-phosphate(2-) ⇌ alpha-D-glucose 6-phosphate(2-) | intracellular | 5.3.1.9 | ZYRO0A13046g | -
MNXR34277_i: alpha-D-Glucose 1-phosphate 1,6-phosphomutase | alpha-D-glucose 6-phosphate(2-) ⇌ alpha-D-glucose 1-phosphate(2-) | intracellular | 5.4.2.10, 5.4.2.2, 5.4.2.5, 5.4.2.6, 5.4.2.8 | ZYRO0G02508g or ZYRO0G14190g | -
MNXR6501_i: alpha-D-Glucose 6-phosphate ketol-isomerase | alpha-D-glucose 6-phosphate(2-) ⇌ beta-D-glucose 6-phosphate(2-) | intracellular | 5.1.3.15, 5.3.1.9 | ZYRO0A13046g or ZYRO0G02794g | -
MNXR31472_i: D-glucose-6-phosphate aldose-ketose-isomerase | beta-D-fructofuranose 6-phosphate(2-) ⇌ beta-D-glucose 6-phosphate(2-) | intracellular | 5.3.1.9 | ZYRO0A13046g | -
MNXR5673_i: ATP:beta-D-glucose 6-phosphotransferase | H(+) + beta-D-glucose 6-phosphate(2-) + ADP ⇌ beta-D-glucose + ATP | intracellular | 2.7.1.1, 2.7.1.2 | ZYRO0E09878g or ZYRO0F17864g | -
MNXR6549_i: D-glucose 1-epimerase | beta-D-glucose ⇌ alpha-D-glucose | intracellular | 5.1.3.3 | ZYRO0A04158g | -
MNXR14890_i: ATP:alpha-D-glucose 6-phosphotransferase | H(+) + alpha-D-glucose 6-phosphate(2-) + ADP ⇌ ATP + alpha-D-glucose | intracellular | 2.7.1.1, 2.7.1.2 | ZYRO0E09878g or ZYRO0F17864g | -
MNXR14892_i: alpha-D-Glucose 6-phosphate phosphohydrolase | H2O + alpha-D-glucose 6-phosphate(2-) ⇌ phosphate + alpha-D-glucose | intracellular | 3.1.3.9 | ZYRO0E09878g or ZYRO0F17864g | -
MNXR14977_i: Polyphosphate:D-glucose 6-phosphotransferase | an oligophosphate + alpha-D-glucose ⇌ an oligophosphate + alpha-D-glucose 6-phosphate(2-) | intracellular | 2.7.1.63 | ZYRO0E09878g or ZYRO0F17864g | -
MNXR14975_i: Polyphosphate:D-glucose 6-phosphotransferase | beta-D-glucose + an oligophosphate ⇌ an oligophosphate + beta-D-glucose 6-phosphate(2-) | intracellular | 2.7.1.63 | ZYRO0E09878g or ZYRO0F17864g | -
MNXR18585_i: ADP:D-glucose 6-phosphotransferase | H(+) + AMP + beta-D-glucose 6-phosphate(2-) ⇌ beta-D-glucose + ADP | intracellular | 2.7.1.147 | ZYRO0E09878g or ZYRO0F17864g | -
MNXR18584_i: ADP:D-glucose 6-phosphotransferase | H(+) + AMP + alpha-D-glucose 6-phosphate(2-) ⇌ ADP + alpha-D-glucose | intracellular | 2.7.1.147 | ZYRO0E09878g or ZYRO0F17864g | -
MNXR39702_i: ADP:D-fructose-6-phosphate 1-phosphotransferase | H(+) + AMP + D-fructofuranose 1,6-bisphosphate(4-) ⇌ ADP + beta-D-fructofuranose 6-phosphate(2-) | intracellular | 2.7.1.146 | ZYRO0B07304g or ZYRO0B08140g or ZYRO0D09130g | -
MNXR4189_i: ATP:3-phospho-D-glycerate 1-phosphotransferase | 3-phosphonato-D-glyceroyl phosphate(4-) + ADP ⇌ 3-phospho-D-glycerate + ATP | intracellular | 2.7.2.3 | ZYRO0E04070g | -